Path2Models BMID000000140488: Caprolactam degradation
Organism: Rickettsia typhi str. TH1527
2 reactions and 1 gene.
The model assigns no subsystems; reactions are grouped by the KEGG pathway of their KEGG reaction, so a group may be only a fragment of its pathway. Arrows are two-way because the pipeline did not curate directions.

1. (S)-3-hydroxyacyl-CoA:NAD+ oxidoreductase (MNXR60328_i), EC 1.1.1.157, 1.1.1.35
   H(+) + NADH(2-) + 3-oxoadipyl-CoA(5-) <-> 3-hydroxyadipyl-CoA + NAD(+)  (intracellular)
   Genes: RTTH1527_02640

2. (3S)-3-hydroxyacyl-CoA hydro-lyase (MNXR60329_i), EC 4.2.1.17
   H2O + 2,3-didehydroadipoyl-CoA <-> 3-hydroxyadipyl-CoA  (intracellular)
   Genes: RTTH1527_02640